One subsystem of model_r7 (LabFisUFV/lista-GEM), a genome-scale metabolic model of an organism or community that the file does not name: 8 reactions and 7 genes.
The model file names no subsystems; reactions are grouped by the subsystem or pathway that their identifiers have in BiGG, VMH, KEGG or MetaCyc, so a group may be only a fragment of its pathway.

1. alkane oxidase (C10)
   decane + H+ + NADPH + oxygen → decanol + H2O + NADP(+)  (cytoplasm)
   Genes: ODQ72881.1 or ODQ74184.1 or ODQ74185.1
   Note: Included by getModelFromHomology

2. long-chain alcohol dehydrogenase (C10)
   decanol + H2O + 2 NAD ⇌ decanal + 2 H+ + 2 NADH  (cytoplasm)
   Genes: ODQ68773.1 or ODQ69736.1 or ODQ71100.1 or ODQ73546.1
   Note: Included by getModelFromHomology

3. long-chain aldehyde dehydrogenase (C10), EC 1.2.1.48
   decanal + H2O + NAD → decanoate + 2 H+ + NADH  (cytoplasm)
   Genes: ODQ68773.1 or ODQ69736.1 or ODQ71100.1 or ODQ73546.1
   Note: Included by getModelFromHomology

4. alkane oxidase (C12)
   dodecane + H+ + NADPH + oxygen → dodecanol + H2O + NADP(+)  (cytoplasm)
   Genes: ODQ72881.1 or ODQ74184.1 or ODQ74185.1
   Note: Included by getModelFromHomology

5. long-chain alcohol dehydrogenase (C12)
   dodecanol + H2O + 2 NAD ⇌ dodecanal + 2 H+ + 2 NADH  (cytoplasm)
   Genes: ODQ68773.1 or ODQ69736.1 or ODQ71100.1 or ODQ73546.1
   Note: Included by getModelFromHomology

6. long-chain aldehyde dehydrogenase (C12), EC 1.2.1.48
   dodecanal + H2O + NAD → decanoate + 2 H+ + NADH  (cytoplasm)
   Genes: ODQ68773.1 or ODQ69736.1 or ODQ71100.1 or ODQ73546.1
   Note: Included by getModelFromHomology

7. alkane oxidase (C16)
   hexadecane + H+ + NADPH + oxygen → hexadecanol + H2O + NADP(+)  (cytoplasm)
   Genes: ODQ72881.1 or ODQ74184.1 or ODQ74185.1
   Note: Included by getModelFromHomology

8. long-chain alcohol dehydrogenase (C16)
   hexadecanol + H2O + 2 NAD ⇌ hexadecanal + 2 H+ + 2 NADH  (cytoplasm)
   Genes: ODQ68773.1 or ODQ69736.1 or ODQ71100.1 or ODQ73546.1
   Note: Included by getModelFromHomology

Subsystem: Alkane metabolism